Sulfur metabolism in Turicibacter sanguinis 1 (metagenomic species pangenome msp_0671)
Subsystem of Gut microbiome atlas model msp_0671, a genome-scale metabolic model of Turicibacter sanguinis 1 (metagenomic species pangenome msp_0671). It holds 3 reactions.
The model file names no subsystems; reactions are grouped by the subsystem or pathway that their identifiers have in BiGG, VMH, KEGG or MetaCyc, so a group may be only a fragment of its pathway.

1. 3'-Phospho-5'-adenylyl sulfate 3'(2')-phosphohydrolase (rxn00360), EC 3.1.3.7
   H2O + 3-phosphoadenylylsulfate → Phosphate + H+ + APS  (cytosol)

2. Sulfur:oxygen oxidoreductase (rxn00565), EC 1.13.11.18
   H2O + O2 + S → H+ + Sulfite  (cytosol)

3. hydrogen-sulfide:NADP+ oxidoreductase (rxn00623), EC 1.8.1.2, 1.8.2.2
   3 NADPH + 4 H+ + Sulfite → 3 H2O + 3 NADP + H2S  (cytosol)